One subsystem of PC (cumbof/muODE), a genome-scale metabolic model of an organism or community that the file does not name: 8 reactions and 1 gene.

reaction | equation | compartment | EC | gene rule | PMID
ATP:NAD+ 2'-phosphotransferase | ATP + NAD → H+ + ADP + NADP | cytosol | 2.7.1.23 | CP102288_1_2133 | -
NADPH:NAD+ oxidoreductase (B-specific) | NAD + NADPH ⇌ NADP + NADH | cytosol | 7.1.1.1 | - | -
NAD(P) transhydrogenase (periplasm) | NADP [cytosol] + NADH [cytosol] + 2 H+ [extracellular space] → 2 H+ [cytosol] + NAD [cytosol] + NADPH [cytosol] | several | 7.1.1.1 | - | -
NAD kinase (GTP) | NAD + GTP → H+ + NADP + GDP | cytosol | 2.7.1.23 | CP102288_1_2133 | -
NAD kinase (dATP) | NAD + dATP → H+ + NADP + dADP | cytosol | 2.7.1.23 | CP102288_1_2133 | -
NAD kinase (dGTP) | NAD + dGTP → H+ + NADP + dGDP | cytosol | 2.7.1.23 | CP102288_1_2133 | -
NAD kinase (dCTP) | NAD + dCTP → H+ + NADP + dCDP | cytosol | 2.7.1.23 | CP102288_1_2133 | -
NAD kinase (dTTP) | NAD + TTP → H+ + NADP + dTDP | cytosol | 2.7.1.23 | CP102288_1_2133 | -

Subsystem: NAD phosphorylation and transhydrogenation